One subsystem of AGORA2 Streptococcus agalactiae CCUG 44110, a genome-scale metabolic model of Streptococcus agalactiae CCUG 44110, version 2.01: 4 reactions and 3 genes.

reaction | equation | compartment | EC | gene rule | PMID
Dimethylallyltranstransferase | Dimethylallyl diphosphate + Isopentenyl diphosphate -> Geranyl diphosphate + Diphosphate | cytosol | 2.5.1.1 | unknown gene and SAG0072_RS115455 and unknown genes | -
Geranyltranstransferase | Geranyl diphosphate + Isopentenyl diphosphate -> Farnesyl diphosphate + Diphosphate | cytosol | 2.5.1.10 | unknown genes and SAG0072_RS115455) or SAG0072_RS115455 | -
Farnesyltranstransferase | Farnesyl diphosphate + Isopentenyl diphosphate -> 2-trans,6-trans,10-trans-geranylgeranyl diphosphate(3-) + Diphosphate | cytosol | 2.5.1.29 | SAG0072_RS115050 | -
Farnesyltranstransferase (Trans, Trans, Cis-Geranylgeranyl Diphosphate-Generating) | Farnesyl diphosphate + Isopentenyl diphosphate -> Diphosphate + trans,trans,cis-Geranylgeranyl diphosphate | cytosol | 2.5.1.- | SAG0072_RS118550 | -

Genes: SAG0072_RS115455, SAG0072_RS115050, SAG0072_RS118550

Subsystem: Cholesterol metabolism